One subsystem of Achromobacter xylosoxidans GCF_001707485.1 (cristalzucsd/Achromobacter_xylosoxidans), a genome-scale metabolic model of Achromobacter xylosoxidans: 13 reactions and 32 genes.
The model file names no subsystems; reactions are grouped by the subsystem or pathway that their identifiers have in BiGG, VMH, KEGG or MetaCyc, so a group may be only a fragment of its pathway.

reaction | equation | compartment | EC | gene rule | PMID
Serine O-acetyltransferase | L-Serine + Acetyl-CoA <=> O-Acetyl-L-serine + CoA | cytoplasm | 2.3.1.30 | G_WP_049072982__46__1 [WP_049072982.1] | -
Cysteine synthase | Hydrogen sulfide + O-Acetyl-L-serine => Acetate + H+ + L-Cysteine | cytoplasm | 2.5.1.47, 2.5.1.65 | G_WP_068950483__46__1 [WP_068950483.1] | -
Cysteine Desulfhydrase | L-Cysteine + H2O => Ammonium + Hydrogen sulfide + Pyruvate | cytoplasm | 4.4.1.28, 4.4.1.8, 4.4.1.1 | G_WP_100503070__46__1 [WP_100503070.1] or G_WP_059270345__46__1 [WP_059270345.1] or G_WP_054418887__46__1 [WP_054418887.1] | -
Cysteine transaminase | 2-Oxoglutarate + L-Cysteine => L-Glutamate + Mercaptopyruvate | cytoplasm | 2.6.1.3, 2.6.1.1 | G_WP_068951104__46__1 [WP_068951104.1] or G_WP_059269250__46__1 [WP_059269250.1] or G_WP_063585091__46__1 [WP_063585091.1] or G_WP_171905016__46__1 [WP_171905016.1] or G_WP_068952308__46__1 [WP_068952308.1] or G_WP_068950255__46__1 [WP_068950255.1] or G_WP_068950255__46__1 [WP_068950255.1] or G_WP_068953620__46__1 [WP_068953620.1] or G_WP_068953420__46__1 [WP_068953420.1] or G_WP_068952422__46__1 [WP_068952422.1] or G_WP_068952514__46__1 [WP_068952514.1] or G_WP_238922835__46__1 [WP_238922835.1] or G_WP_238922835__46__1 [WP_238922835.1] or G_WP_054417857__46__1 [WP_054417857.1] or G_WP_068950222__46__1 [WP_068950222.1] | -
3-mercaptopyruvate sulfurtransferase | Hydrogen cyanide + Mercaptopyruvate => Thiocyanate + H+ + Pyruvate | cytoplasm | 2.8.1.2 | G_WP_068950441__46__1 [WP_068950441.1] | -
Alanyl aminopeptidase (cys-gly) | Cys Gly + H2O => L-Cysteine + Glycine | cytoplasm | 3.4.11.2, 3.4.13.18, 3.4.11.23, 3.4.11.1, 3.4.13.- | G_WP_068951543__46__1 [WP_068951543.1] or G_WP_068952556__46__1 [WP_068952556.1] or G_WP_049074274__46__1 [WP_049074274.1] or G_WP_059271003__46__1 [WP_059271003.1] | -
Sulfate adenyltransferase | ATP + H2O + Sulfate + GTP => Phosphate + GDP + Diphosphate + Adenosine 5'-phosphosulfate | cytoplasm | 2.7.7.4 | G_WP_049072371__46__1 [WP_049072371.1] and G_WP_068950456__46__1 [WP_068950456.1] | -
Adenylyl-sulfate kinase | ATP + Adenosine 5'-phosphosulfate => H+ + ADP + 3'-Phosphoadenylyl sulfate | cytoplasm | 2.7.1.25 | - | -
Phosphoadenylyl-sulfate reductase (thioredoxin) | 3'-Phosphoadenylyl sulfate + Reduced thioredoxin => 2 H+ + Sulfite + Oxidized thioredoxin + Adenosine 3',5'-bisphosphate | cytoplasm | 1.8.4.8 | (G_WP_068950457__46__1 [WP_068950457.1] and trxA [WP_006387817.1]) or G_WP_059270767__46__1 [WP_059270767.1] | -
3',5'-bisphosphate nucleotidase | Adenosine 3',5'-bisphosphate + H2O => Phosphate + AMP | cytoplasm | 3.1.3.7, 3.1.3.97 | - | -
Sulfite reductase (NADPH2) | 5 H+ + Sulfite + 3 NADPH => Hydrogen sulfide + 3 NADP+ + 3 H2O | cytoplasm | 1.8.1.2 | G_WP_049076649__46__1 [WP_049076649.1] | -
Phosphoadenylyl-sulfate reductase (glutaredoxin) | Glutaredoxin (reduced) + 3'-Phosphoadenylyl sulfate => 2 H+ + Sulfite + Adenosine 3',5'-bisphosphate + Glutaredoxin (oxidized) | cytoplasm | 1.8.4.8 | (G_WP_068950457__46__1 [WP_068950457.1] and G_WP_068950383__46__1 [WP_068950383.1]) or (G_WP_020926055__46__1 [WP_020926055.1] and G_WP_068950457__46__1 [WP_068950457.1]) | -
D-cysteine desulfhydrase | D-Cysteine + H2O => Ammonium + Hydrogen sulfide + Pyruvate | cytoplasm | 4.4.1.15 | G_WP_020924636__46__1 [WP_020924636.1] | -

Subsystem: Cysteine Metabolism